Dechloromonas_aromatica_RCB_SEED_model (elenagasl/regolith-fertilization-models): Tryptophan metabolism
Organism: Dechloromonas aromatica RCB
6 reactions and 3 genes.
The model file names no subsystems; reactions are grouped by the subsystem or pathway that their identifiers have in BiGG, VMH, KEGG or MetaCyc, so a group may be only a fragment of its pathway.

reaction | equation | compartment | EC | gene rule | PMID
5-Hydroxykynurenamine decarboxy-lyase | CO2 + 5-Hydroxykynurenamine <=> H+ + 5-Hydroxykynurenine | cytosol_0 | 4.1.1.28 | fig|159087.6.peg.1744 | -
L-Tryptophan decarboxy-lyase | L-Tryptophan + H+ => CO2 + Tryptamine | cytosol_0 | 4.1.1.105, 4.1.1.28 | fig|159087.6.peg.1744 | -
rxn03366 | H2O + NADP + 5-(2'-Formylethyl)-4,6-dihydroxypicolinate <=> NADPH + 2 H+ + 5-(2'-Carboxyethyl)-4,6-dihydroxypicolinate | cytosol_0 | 1.2.1.- | fig|159087.6.peg.863 | -
rxn03365 | H2O + NAD + 5-(2'-Formylethyl)-4,6-dihydroxypicolinate <=> NADH + 2 H+ + 5-(2'-Carboxyethyl)-4,6-dihydroxypicolinate | cytosol_0 | 1.2.1.- | fig|159087.6.peg.863 | -
5-Hydroxy-L-tryptophan decarboxy-lyase | H+ + 5-Hydroxy-L-tryptophan <=> CO2 + Serotonin | cytosol_0 | 4.1.1.28 | fig|159087.6.peg.1744 | -
Indole-3-acetamide amidohydrolase | H2O + Indole-3-acetamide => NH3 + Indoleacetate | cytosol_0 | 3.5.1.4 | fig|159087.6.peg.1329 | -

Genes: fig|159087.6.peg.1744, fig|159087.6.peg.863, fig|159087.6.peg.1329